Biosynthesis of secondary metabolites - Sinorhizobium meliloti RMO17 (part 2 of 3)
KEGG pathway smer01110
Organism: Sinorhizobium meliloti RMO17 (Prokaryotes > Bacteria > Alphaproteobacteria > Sinorhizobium)
Projected from a reference pathway through KEGG orthologs, so not all of it need apply to this organism.

Lysine biosynthesis, DAP aminotransferase pathway, aspartate => lysine (module M00527, partly present)
7. meso-2,6-Diaminoheptanedioate <=> L-Lysine. meso-2,6-Diaminoheptanedioate <=> L-Lysine + CO2 (R00451, EC 4.1.1.20). Catalysed by diaminopimelate decarboxylase: DU99_14700.

Ubiquinone biosynthesis, O2-independent, prokaryotes, chorismate (+ polyprenyl-PP) => ubiquinol (module M00989, partly present)
1. Chorismate <=> 4-Hydroxybenzoate. Reaction R01302. No gene is listed for this step.
2. 4-Hydroxybenzoate + all-trans-Polyprenyl diphosphate <=> 4-Hydroxy-3-polyprenylbenzoate. all-trans-Polyprenyl diphosphate + 4-Hydroxybenzoate <=> 4-Hydroxy-3-polyprenylbenzoate + Diphosphate (R05000, EC 2.5.1.39). Catalysed by 4-hydroxybenzoate polyprenyltransferase: ubiA (DU99_04455).
3. 4-Hydroxy-3-polyprenylbenzoate <=> 2-Polyprenylphenol. 2-Polyprenylphenol + CO2 <=> 4-Hydroxy-3-polyprenylbenzoate (R04985, EC 4.1.1.98). Catalysed by 4-hydroxy-3-polyprenylbenzoate decarboxylase: DU99_22550; flavin prenyltransferase: DU99_22555, DU99_32610.
4. 2-Polyprenylphenol <=> 2-Polyprenyl-6-hydroxyphenol. 2-Polyprenylphenol + Prephenate + Acceptor <=> 2-Polyprenyl-6-hydroxyphenol + Phenylpyruvate + CO2 + Reduced acceptor (R13439, EC 1.97.1.15). Catalysed by 2-(all-trans-polyprenyl)phenol 6-hydroxylase (prephenate) UbiU: DU99_22540; 2-(all-trans-polyprenyl)phenol 6-hydroxylase (prephenate) UbiV: DU99_22535.
5. 2-Polyprenyl-6-hydroxyphenol <=> 2-Polyprenyl-6-methoxyphenol. 2-Polyprenyl-6-hydroxyphenol + S-Adenosyl-L-methionine <=> 2-Polyprenyl-6-methoxyphenol + S-Adenosyl-L-homocysteine (R08769, EC 2.1.1.222). Catalysed by 2-polyprenyl-6-hydroxyphenyl methylase / 3-demethylubiquinone-9 3-methyltransferase: DU99_14525.
6. 2-Polyprenyl-6-methoxyphenol <=> 2-Methoxy-6-all-trans-polyprenyl-1,4-benzoquinol. 2-Polyprenyl-6-methoxyphenol + Prephenate + Acceptor <=> 2-Methoxy-6-all-trans-polyprenyl-1,4-benzoquinol + Phenylpyruvate + CO2 + Reduced acceptor (R13440, EC 1.97.1.15). Catalysed by 2-(all-trans-polyprenyl)phenol 6-hydroxylase (prephenate) UbiU: DU99_22540; 2-(all-trans-polyprenyl)phenol 6-hydroxylase (prephenate) UbiV: DU99_22535.
7. 2-Methoxy-6-all-trans-polyprenyl-1,4-benzoquinol <=> 5-Methoxy-2-methyl-3-(all-trans-polyprenyl)benzene-1,4-diol. S-Adenosyl-L-methionine + 2-Methoxy-6-all-trans-polyprenyl-1,4-benzoquinol <=> S-Adenosyl-L-homocysteine + 5-Methoxy-2-methyl-3-(all-trans-polyprenyl)benzene-1,4-diol (R09737, EC 2.1.1.201). Catalysed by demethylmenaquinone methyltransferase / 2-methoxy-6-polyprenyl-1,4-benzoquinol methylase: DU99_01955.
8. 5-Methoxy-2-methyl-3-(all-trans-polyprenyl)benzene-1,4-diol <=> 3-Demethylubiquinol. 5-Methoxy-2-methyl-3-(all-trans-polyprenyl)benzene-1,4-diol + Prephenate + Acceptor <=> 3-Demethylubiquinol + Phenylpyruvate + CO2 + Reduced acceptor (R13441, EC 1.97.1.15). Catalysed by 2-(all-trans-polyprenyl)phenol 6-hydroxylase (prephenate) UbiU: DU99_22540; 2-(all-trans-polyprenyl)phenol 6-hydroxylase (prephenate) UbiV: DU99_22535.
9. 3-Demethylubiquinol <=> Ubiquinol. S-Adenosyl-L-methionine + 3-Demethylubiquinol <=> S-Adenosyl-L-homocysteine + Ubiquinol (R12657, EC 2.1.1.64). Catalysed by 2-polyprenyl-6-hydroxyphenyl methylase / 3-demethylubiquinone-9 3-methyltransferase: DU99_14525.

Siroheme biosynthesis, glutamyl-tRNA => siroheme (module M00846, partly present)
1. L-Glutamyl-tRNA(Glu) <=> (S)-4-Amino-5-oxopentanoate. Reaction R04109. No gene is listed for this step.
2. (S)-4-Amino-5-oxopentanoate <=> 5-Aminolevulinate. Reaction R02272. No gene is listed for this step.
3. 5-Aminolevulinate <=> Porphobilinogen. Reaction R00036 (DU99_06235), as in step 4 of module M00121.
4. Porphobilinogen <=> Hydroxymethylbilane. Reaction R00084 (DU99_16945), as in step 5 of module M00121.
5. Hydroxymethylbilane <=> Uroporphyrinogen III. Reaction R03165 (DU99_16950), as in step 6 of module M00121.
6. Uroporphyrinogen III <=> Precorrin 2. 2 S-Adenosyl-L-methionine + Uroporphyrinogen III <=> 2 S-Adenosyl-L-homocysteine + Precorrin 2 (R03194, EC 2.1.1.107). Catalysed by uroporphyrin-III C-methyltransferase / precorrin-2 dehydrogenase / sirohydrochlorin ferrochelatase: DU99_07705, DU99_27870; uroporphyrin-III C-methyltransferase: DU99_10570.
7. Precorrin 2 <=> Sirohydrochlorin. Precorrin 2 + NAD+ <=> Sirohydrochlorin + NADH + H+ (R03947, EC 1.3.1.76). Catalysed by uroporphyrin-III C-methyltransferase / precorrin-2 dehydrogenase / sirohydrochlorin ferrochelatase: DU99_07705, DU99_27870.
8. Sirohydrochlorin <=> Siroheme. Siroheme + 2 H+ <=> Fe2+ + Sirohydrochlorin (R02864, EC 4.99.1.4). Catalysed by uroporphyrin-III C-methyltransferase / precorrin-2 dehydrogenase / sirohydrochlorin ferrochelatase: DU99_07705, DU99_27870.

Ornithine-ammonia cycle (module M00978, partly present)
1. Ammonia <=> L-Glutamine. ATP + L-Glutamate + Ammonia <=> ADP + Orthophosphate + L-Glutamine (R00253, EC 6.3.1.2). Catalysed by glutamine synthetase: DU99_00490, DU99_03610, glnA (DU99_08955), DU99_12420, DU99_13940, DU99_14300, DU99_26350.
2. L-Glutamine <=> Carbamoyl phosphate. 2 ATP + L-Glutamine + HCO3- + H2O <=> 2 ADP + Orthophosphate + L-Glutamate + Carbamoyl phosphate (R00575, EC 6.3.5.5). Catalysed by carbamoyl-phosphate synthase large subunit: DU99_08255, DU99_29720; carbamoyl-phosphate synthase small subunit: DU99_12985.
3. Carbamoyl phosphate <=> L-Citrulline. Carbamoyl phosphate + L-Ornithine <=> Orthophosphate + L-Citrulline (R01398, EC 2.1.3.3). Catalysed by ornithine carbamoyltransferase: DU99_02730, DU99_23845.
4. L-Citrulline <=> N-(L-Arginino)succinate. ATP + L-Citrulline + L-Aspartate <=> AMP + Diphosphate + N-(L-Arginino)succinate (R01954, EC 6.3.4.5). Catalysed by argininosuccinate synthase: DU99_17335.
5. N-(L-Arginino)succinate <=> L-Arginine. N-(L-Arginino)succinate <=> Fumarate + L-Arginine (R01086, EC 4.3.2.1). Catalysed by argininosuccinate lyase: DU99_14690, DU99_29995.
6. L-Arginine <=> CO2 + Ammonia. Reaction R13308. No gene is listed for this step.

Pantothenate biosynthesis, valine/L-aspartate => pantothenate (module M00119, partly present)
1. L-Valine <=> 3-Methyl-2-oxobutanoic acid. Reaction R01214 (DU99_01140, DU99_05020), as in step 5 of module M00019.
2. 3-Methyl-2-oxobutanoic acid <=> 2-Dehydropantoate. 5,10-Methylenetetrahydrofolate + 3-Methyl-2-oxobutanoic acid + H2O <=> Tetrahydrofolate + 2-Dehydropantoate (R01226, EC 2.1.2.11). Catalysed by 3-methyl-2-oxobutanoate hydroxymethyltransferase: DU99_12145, DU99_30400.
3. 2-Dehydropantoate <=> (R)-Pantoate. Reaction R02472. No gene is listed for this step.
4. New starting compound: L-Aspartate <=> beta-Alanine. Reaction R00489. No gene is listed for this step.
5. (R)-Pantoate + beta-Alanine <=> Pantothenate. ATP + (R)-Pantoate + beta-Alanine <=> AMP + Diphosphate + Pantothenate (R02473, EC 6.3.2.1). Catalysed by pantoate--beta-alanine ligase: DU99_12150.

C10-C20 isoprenoid biosynthesis, bacteria (module M00364, partly present)
1. Dimethylallyl diphosphate + Isopentenyl diphosphate <=> Geranyl diphosphate. Dimethylallyl diphosphate + Isopentenyl diphosphate <=> Diphosphate + Geranyl diphosphate (R01658, EC 2.5.1.1). Catalysed by farnesyl diphosphate synthase: DU99_17630.
2. Geranyl diphosphate + Isopentenyl diphosphate <=> trans,trans-Farnesyl diphosphate. Geranyl diphosphate + Isopentenyl diphosphate <=> Diphosphate + trans,trans-Farnesyl diphosphate (R02003, EC 2.5.1.10). Catalysed by farnesyl diphosphate synthase: DU99_17630.
3. trans,trans-Farnesyl diphosphate + Isopentenyl diphosphate <=> Geranylgeranyl diphosphate. Reaction R02061. No gene is listed for this step.

Further reactions
- Geranylgeranyl diphosphate <=> Prephytoene diphosphate. 2 Geranylgeranyl diphosphate <=> Diphosphate + Prephytoene diphosphate (R02065, EC 2.5.1.32). Catalysed by 15-cis-phytoene synthase: DU99_08070.
- Prephytoene diphosphate <=> 15-cis-Phytoene. Prephytoene diphosphate <=> Diphosphate + 15-cis-Phytoene (R04218, EC 2.5.1.32). Catalysed by 15-cis-phytoene synthase: DU99_08070.
- Acetyl-CoA <=> Acetoacetyl-CoA. 2 Acetyl-CoA <=> CoA + Acetoacetyl-CoA (R00238, EC 2.3.1.9). Catalysed by acetyl-CoA C-acetyltransferase: DU99_02815, DU99_04570, DU99_09235, DU99_17605, DU99_22050.
- trans-Anhydromevalonate 5-phosphate <=> Isopentenyl phosphate. trans-Anhydromevalonate 5-phosphate <=> Isopentenyl phosphate + CO2 (R12895, EC 4.1.1.126). Catalysed by flavin prenyltransferase: DU99_22555, DU99_32610.
- (5S,6S)-6-Amino-5-hydroxycyclohexa-1,3-diene-1-carboxylate <=> (1R,6S)-6-Amino-5-oxocyclohex-2-ene-1-carboxylate (R09707, EC 5.3.3.17). Catalysed by trans-2,3-dihydro-3-hydroxyanthranilate isomerase: DU99_11495, DU99_15320.
- Demethylmenaquinol <=> Menaquinol. Demethylmenaquinol + S-Adenosyl-L-methionine <=> Menaquinol + S-Adenosyl-L-homocysteine (R09736, EC 2.1.1.163). Catalysed by demethylmenaquinone methyltransferase / 2-methoxy-6-polyprenyl-1,4-benzoquinol methylase: DU99_01955.
- 2-Polyprenyl-6-methoxyphenol <=> 2-Methoxy-6-all-trans-polyprenyl-1,4-benzoquinol. 2-Polyprenyl-6-methoxyphenol + Oxygen <=> 2-Methoxy-6-all-trans-polyprenyl-1,4-benzoquinol + H2O (R12658, EC 1.14.13.-). Catalysed by 2-octaprenyl-6-methoxyphenol hydroxylase: DU99_09135, DU99_17215.
- D-Fructose 6-phosphate <=> D-Mannose 6-phosphate. D-Mannose 6-phosphate <=> D-Fructose 6-phosphate (R00772, EC 5.3.1.8). Catalysed by mannose-6-phosphate isomerase: DU99_16440.
- L-Galactose <=> L-Galactono-1,4-lactone. L-Galactose + NAD+ <=> L-Galactono-1,4-lactone + NADH + H+ (R07675, EC 1.1.1.122). Catalysed by D-threo-aldose 1-dehydrogenase: DU99_00090, DU99_22180.
- Glycine <=> 5-Aminolevulinate. Succinyl-CoA + Glycine <=> 5-Aminolevulinate + CoA + CO2 (R00830, EC 2.3.1.37). Catalysed by 5-aminolevulinate synthase: DU99_16490, DU99_20795.
- Anthraniloyl-CoA <=> 2-Methylquinolin-4-ol. Anthraniloyl-CoA + 2 Malonyl-CoA <=> 2-Methylquinolin-4-ol + 3 CO2 + 3 CoA (R12049, EC 2.3.1.-). Catalysed by acyl carrier protein: DU99_05925, DU99_12890, DU99_30045, DU99_30270.
- Indoleglycerol phosphate <=> Indole. Indoleglycerol phosphate <=> Indole + D-Glyceraldehyde 3-phosphate (R02340, EC 4.2.1.20). Catalysed by tryptophan synthase alpha chain: trpA; tryptophan synthase beta chain: DU99_00135.
- L-Methionine <=> S-Adenosyl-L-methionine. Orthophosphate + Diphosphate + S-Adenosyl-L-methionine <=> ATP + L-Methionine + H2O (R00177, EC 2.5.1.6). Catalysed by S-adenosylmethionine synthetase: DU99_02190.
- L-Arogenate <=> L-Phenylalanine. L-Arogenate <=> L-Phenylalanine + H2O + CO2 (R00691, EC 4.2.1.51). Catalysed by prephenate dehydratase: DU99_01155.
- 3-Dehydroshikimate <=> 3,4-Dihydroxybenzoate. 3-Dehydroshikimate <=> 3,4-Dihydroxybenzoate + H2O (R01627, EC 4.2.1.118). Catalysed by 3-dehydroshikimate dehydratase: DU99_26100.
- L-Glutamate + L-Cysteine => gamma-L-Glutamyl-L-cysteine. ATP + L-Glutamate + L-Cysteine <=> ADP + Orthophosphate + gamma-L-Glutamyl-L-cysteine (R00894, EC 6.3.2.2). Catalysed by glutamate---cysteine ligase: DU99_03975.
- trans,trans-Farnesyl diphosphate <=> di-trans,poly-cis-Undecaprenyl diphosphate. trans,trans-Farnesyl diphosphate + 8 Isopentenyl diphosphate <=> di-trans,poly-cis-Undecaprenyl diphosphate + 8 Diphosphate (R06447, EC 2.5.1.31). Catalysed by undecaprenyl diphosphate synthase: DU99_07860.
- trans,trans-Farnesyl diphosphate <=> all-trans-Octaprenyl diphosphate. trans,trans-Farnesyl diphosphate + 5 Isopentenyl diphosphate <=> all-trans-Octaprenyl diphosphate + 5 Diphosphate (R09248, EC 2.5.1.90). Catalysed by octaprenyl-diphosphate synthase: DU99_04365.
- Acyl-carrier protein + Malonyl-CoA <=> Malonyl-[acyl-carrier protein]. Malonyl-CoA + Acyl-carrier protein <=> CoA + Malonyl-[acyl-carrier protein] (R01626, EC 2.3.1.39). Catalysed by [acyl-carrier-protein] S-malonyltransferase: DU99_05915.
- Acetyl-CoA <=> Malonyl-CoA. ATP + Acetyl-CoA + HCO3- <=> ADP + Orthophosphate + Malonyl-CoA (R00742, EC 6.4.1.2). Catalysed by acetyl-CoA carboxylase, biotin carboxylase subunit: DU99_06875; acetyl-CoA carboxylase carboxyl transferase subunit alpha: DU99_14875; acetyl-CoA carboxylase carboxyl transferase subunit beta: DU99_00145; acetyl-CoA carboxylase biotin carboxyl carrier protein: DU99_06880.
- Acetaldehyde <=> Acetate. Acetaldehyde + NAD+ + H2O <=> Acetate + NADH + H+ (R00710, EC 1.2.1.3). Catalysed by aldehyde dehydrogenase (NAD+): DU99_13925, DU99_18035, DU99_20920, DU99_29375.
- Acetate <=> Acetyl-CoA. ATP + Acetate + CoA <=> AMP + Diphosphate + Acetyl-CoA (R00235, EC 6.2.1.1). Catalysed by acetyl-CoA synthetase: DU99_14605, DU99_17910.
- cis-beta-D-Glucosyl-2-hydroxycinnamate <=> cis-2-Hydroxycinnamate. cis-beta-D-Glucosyl-2-hydroxycinnamate + H2O <=> cis-2-Hydroxycinnamate + D-Glucose (R04998, EC 3.2.1.21). Catalysed by beta-glucosidase: DU99_15940.
- Acetaldehyde <=> Acetate. Acetaldehyde + NADP+ + H2O <=> Acetate + NADPH + H+ (R00711, EC 1.2.1.-). Catalysed by aldehyde dehydrogenase: DU99_13135.
- Malonyl-CoA <=> Dodecanoyl-[acyl-carrier protein]. Malonyl-CoA + Acetyl-CoA <=> Dodecanoyl-[acyl-carrier protein] (R11671). Catalysed by 3-oxoacyl-[acyl-carrier protein] reductase: DU99_01945, DU99_05920, DU99_16615, DU99_18645, DU99_20000, DU99_20115, DU99_22885, DU99_23335, DU99_28630, DU99_30850, DU99_31050; enoyl-[acyl-carrier protein] reductase I: DU99_01275, DU99_04630, DU99_24200; [acyl-carrier-protein] S-malonyltransferase: DU99_05915.
- L-Aspartate <=> Oxaloacetate. L-Aspartate + 2-Oxoglutarate <=> Oxaloacetate + L-Glutamate (R00355, EC 2.6.1.1). Catalysed by aspartate aminotransferase: DU99_13005, DU99_17730, DU99_19615.
- Oxaloacetate <=> Phosphoenolpyruvate. ATP + Oxaloacetate <=> ADP + Phosphoenolpyruvate + CO2 (R00341, EC 4.1.1.49). Catalysed by phosphoenolpyruvate carboxykinase (ATP): DU99_00220.
- Phosphoenolpyruvate + Glycerone <=> Pyruvate + Glycerone phosphate (R01012, EC 2.7.1.121). Catalysed by phosphoenolpyruvate---glycerone phosphotransferase subunit DhaK: DU99_31825, DU99_31840.
- Pyruvate <=> Phosphoenolpyruvate. ATP + Pyruvate <=> ADP + Phosphoenolpyruvate (R00200, EC 2.7.1.40). Catalysed by pyruvate kinase: DU99_15425.
- Pyruvate <=> Acetyl-CoA. Pyruvate + CoA + NAD+ <=> Acetyl-CoA + CO2 + NADH + H+ (R00209, EC 1.2.1.104). Catalysed by pyruvate dehydrogenase E1 component subunit alpha: DU99_07575; pyruvate dehydrogenase E1 component subunit beta: DU99_07580; dihydrolipoyl dehydrogenase: DU99_07600, DU99_16175, DU99_16790; pyruvate dehydrogenase E2 component (dihydrolipoyllysine-residue acetyltransferase): DU99_07585.
- 4-Coumarate <=> 4-Hydroxystyrene. 4-Coumarate <=> 4-Hydroxystyrene + CO2 (R02952, EC 4.1.1.102). Catalysed by flavin prenyltransferase: DU99_22555, DU99_32610.
- Sinapyl alcohol <=> Syringyl lignin (R03919, EC 1.11.1.21). Catalysed by catalase-peroxidase: DU99_18045.
- L-Tyrosine <=> 3-(4-Hydroxyphenyl)pyruvate. L-Tyrosine + 2-Oxoglutarate <=> 3-(4-Hydroxyphenyl)pyruvate + L-Glutamate (R00734, EC 2.6.1.1, 2.6.1.57, 2.6.1.9). Catalysed by aspartate aminotransferase: DU99_13005, DU99_17730, DU99_19615; histidinol-phosphate aminotransferase: DU99_05435, DU99_14765, DU99_17635, DU99_19080; aromatic-amino-acid transaminase: DU99_01660.
- Coniferyl alcohol <=> Guaiacyl lignin (R02596, EC 1.11.1.21). Catalysed by catalase-peroxidase: DU99_18045.
- 4-Coumaryl alcohol <=> p-Hydroxyphenyl lignin (R04007, EC 1.11.1.21). Catalysed by catalase-peroxidase: DU99_18045.
- Dimethylallyl diphosphate <=> tRNA containing 6-isopentenyladenosine. Dimethylallyl diphosphate + tRNA adenine <=> Diphosphate + tRNA containing 6-isopentenyladenosine (R01122, EC 2.5.1.75). Catalysed by tRNA dimethylallyltransferase: DU99_11900.
- Dimethylallyl diphosphate <=> 1-Hydroxy-2-methyl-2-butenyl 4-diphosphate. Dimethylallyl diphosphate + 2 Oxidized ferredoxin + H2O <=> 1-Hydroxy-2-methyl-2-butenyl 4-diphosphate + 2 Reduced ferredoxin + 2 H+ (R08210, EC 1.17.7.4). Catalysed by 4-hydroxy-3-methylbut-2-en-1-yl diphosphate reductase: DU99_04705.
- Menaquinone <=> Menaquinol. Menaquinone + H+ + NADH <=> Menaquinol + NAD+ (R02964, EC 1.6.5.2). Catalysed by NAD(P)H dehydrogenase (quinone): DU99_16070; NAD(P)H dehydrogenase (quinone): DU99_08930, DU99_18920, DU99_20575; NAD(P)H dehydrogenase (quinone): DU99_11730.
- Isochorismate <=> Salicylate. Isochorismate <=> Salicylate + Pyruvate (R06602, EC 4.2.99.21). Catalysed by isochorismate pyruvate lyase: DU99_02930.
- Phylloquinol <=> Phylloquinone. Phylloquinone + NADH + H+ <=> Phylloquinol + NAD+ (R03816, EC 1.6.5.2). Catalysed by NAD(P)H dehydrogenase (quinone): DU99_16070; NAD(P)H dehydrogenase (quinone): DU99_08930, DU99_18920, DU99_20575; NAD(P)H dehydrogenase (quinone): DU99_11730.
- Diacetyl <=> (S)-Acetoin. Diacetyl + NADH + H+ <=> (S)-Acetoin + NAD+ (R09078, EC 1.1.1.304). Catalysed by meso-butanediol dehydrogenase / (S,S)-butanediol dehydrogenase / diacetyl reductase: DU99_18895.
- 2-Oxoglutarate <=> Succinyl-CoA. 2-Oxoglutarate + CoA + NAD+ <=> Succinyl-CoA + CO2 + NADH + H+ (R08549, EC 1.2.1.105). Catalysed by 2-oxoglutarate dehydrogenase E1 component: sucA (DU99_16815); dihydrolipoyl dehydrogenase: DU99_07600, DU99_16175, DU99_16790; 2-oxoglutarate dehydrogenase E2 component (dihydrolipoamide succinyltransferase): DU99_16810, DU99_25600.
- L-Glutamate <=> 2-Oxoglutarate. 2 L-Glutamate + NADP+ <=> L-Glutamine + 2-Oxoglutarate + NADPH + H+ (R00114, EC 1.4.1.13). Catalysed by glutamate synthase (NADPH) large chain: DU99_15535; glutamate synthase (NADPH) small chain: gltD (DU99_15530).
- L-Glutamate <=> L-Glutamyl 5-phosphate. ATP + L-Glutamate <=> ADP + L-Glutamyl 5-phosphate (R00239, EC 2.7.2.11). Catalysed by glutamate 5-kinase: DU99_17070.
- L-Glutamate <=> N-Acetyl-L-glutamate. Acetyl-CoA + L-Glutamate <=> CoA + N-Acetyl-L-glutamate (R00259, EC 2.3.1.1). Catalysed by glutamate N-acetyltransferase / amino-acid N-acetyltransferase: DU99_14575.
- N-Acetyl-L-glutamate <=> N-Acetyl-L-glutamate 5-phosphate. ATP + N-Acetyl-L-glutamate <=> ADP + N-Acetyl-L-glutamate 5-phosphate (R02649, EC 2.7.2.8). Catalysed by acetylglutamate kinase: DU99_02330.
- Uroporphyrinogen I <=> Coproporphyrinogen I. Uroporphyrinogen I <=> Coproporphyrinogen I + 4 CO2 (R04972, EC 4.1.1.37). Catalysed by uroporphyrinogen decarboxylase: DU99_17980.
- Heme <=> Heme O. Heme + H2O + trans,trans-Farnesyl diphosphate <=> Heme O + Diphosphate (R07411, EC 2.5.1.141). Catalysed by heme o synthase: DU99_04670.
- Heme O <=> Heme A. Heme O + H2O + 2 Acceptor <=> Heme A + 2 Reduced acceptor (R07412, EC 1.17.99.9). Catalysed by heme a synthase: DU99_06440.
- Heme <=> Biliverdin-IX-delta. Heme + 3 Reduced acceptor + 3 Oxygen <=> Biliverdin-IX-delta + CO + Fe2+ + 3 Acceptor + 3 H2O (R11816, EC 1.14.99.58). Catalysed by heme oxygenase (biliverdin-IX-beta and delta-forming): DU99_13390.
- 3-Phospho-D-glycerate <=> 3-Phospho-D-glyceroyl phosphate. ATP + 3-Phospho-D-glycerate <=> ADP + 3-Phospho-D-glyceroyl phosphate (R01512, EC 2.7.2.3). Catalysed by phosphoglycerate kinase: pgk (DU99_15310).
- 3-Phospho-D-glycerate <=> 3-Phosphonooxypyruvate. 3-Phospho-D-glycerate + NAD+ <=> 3-Phosphonooxypyruvate + NADH + H+ (R01513, EC 1.1.1.95). Catalysed by D-3-phosphoglycerate dehydrogenase / 2-oxoglutarate reductase: DU99_12525, DU99_14190, DU99_15125, DU99_22360.
- L-Serine <=> Pyruvate. L-Serine <=> Pyruvate + Ammonia (R00220, EC 4.3.1.17, 4.3.1.19). Catalysed by L-serine dehydratase: DU99_07370; threonine dehydratase: DU99_08885, DU99_20845, eutB (DU99_31150).
- L-Serine <=> O-Phospho-L-serine. O-Phospho-L-serine + H2O <=> L-Serine + Orthophosphate (R00582, EC 3.1.3.3). Catalysed by phosphoserine phosphatase: DU99_11905.
- O-Phospho-L-serine <=> 3-Phosphonooxypyruvate. O-Phospho-L-serine + 2-Oxoglutarate <=> 3-Phosphonooxypyruvate + L-Glutamate (R04173, EC 2.6.1.52). Catalysed by phosphoserine aminotransferase: DU99_15130.
- L-Cystathionine <=> L-Homocysteine. L-Cystathionine + H2O <=> L-Homocysteine + Ammonia + Pyruvate (R01286, EC 4.4.1.13). Catalysed by cysteine-S-conjugate beta-lyase: DU99_07760, DU99_24075.
- L-Homocysteine <=> L-Methionine. 5-Methyltetrahydrofolate + L-Homocysteine <=> Tetrahydrofolate + L-Methionine (R00946, EC 2.1.1.13). Catalysed by 5-methyltetrahydrofolate--homocysteine methyltransferase: DU99_10705, DU99_10785, DU99_16435.
- 2-(2'-Methylthio)ethylmalic acid <=> 3-(2'-Methylthio)ethylmalic acid (R08620, EC 4.2.1.170). Catalysed by 3-isopropylmalate/(R)-2-methylmalate dehydratase large subunit: DU99_17315.
- 2-Oxo-5-methylthiopentanoic acid <=> Homomethionine. 2-Oxo-5-methylthiopentanoic acid + L-Amino acid <=> Homomethionine + 2-Oxo acid (R08622, EC 2.6.1.-). Catalysed by branched-chain amino acid aminotransferase: DU99_01140, DU99_05020.
- D-Glycerate <=> 2-Phospho-D-glycerate. D-Glycerate + ATP <=> 2-Phospho-D-glycerate + ADP (R08572, EC 2.7.1.165). Catalysed by glycerate 2-kinase: DU99_17745, DU99_22175, DU99_26625.
- 2-Phospho-D-glycerate <=> Phosphoenolpyruvate. 2-Phospho-D-glycerate <=> Phosphoenolpyruvate + H2O (R00658, EC 4.2.1.11). Catalysed by enolase 1/2/3: eno (DU99_07565).
- 2-Phospho-D-glycerate <=> 3-Phospho-D-glycerate (R01518, EC 5.4.2.11). Catalysed by 2,3-bisphosphoglycerate-dependent phosphoglycerate mutase: DU99_00845.
- Ammonia <=> Carbamoyl phosphate. ATP + Ammonia + HCO3- <=> ADP + Carbamoyl phosphate + H2O (R00150, EC 2.7.2.2). Catalysed by carbamate kinase: DU99_23840.
- Ammonia <=> L-Glutamine. L-Glutamine + H2O <=> L-Glutamate + Ammonia (R00256, EC 3.5.1.2, 6.3.5.5). Catalysed by glutaminase: DU99_09770; carbamoyl-phosphate synthase large subunit: DU99_08255, DU99_29720; carbamoyl-phosphate synthase small subunit: DU99_12985; phosphoribosylformylglycinamidine synthase subunit PurQ / glutaminase: DU99_09705.
- L-Proline <=> (S)-1-Pyrroline-5-carboxylate. L-Proline + NAD+ <=> (S)-1-Pyrroline-5-carboxylate + NADH + H+ (R01248, EC 1.5.1.2). Catalysed by pyrroline-5-carboxylate reductase: DU99_13080, DU99_25685.
- L-Proline <=> (S)-1-Pyrroline-5-carboxylate. L-Proline + NADP+ <=> (S)-1-Pyrroline-5-carboxylate + NADPH + H+ (R01251, EC 1.5.1.2). Catalysed by pyrroline-5-carboxylate reductase: DU99_13080, DU99_25685.
- L-Proline <=> (S)-1-Pyrroline-5-carboxylate. L-Proline + Quinone <=> (S)-1-Pyrroline-5-carboxylate + Hydroquinone (R01253, EC 1.5.5.2). Catalysed by RHH-type transcriptional regulator, proline utilization regulon repressor / proline dehydrogenase / delta 1-pyrroline-5-carboxylate dehydrogenase: putA (DU99_02490).
- ATP + Glycerol <=> ADP + sn-Glycerol 3-phosphate (R00847, EC 2.7.1.30). Catalysed by glycerol kinase: DU99_27765.
- Links Glycerol and Glycerone. Glycerol + NAD+ <=> Glycerone + NADH + H+ (R01034, EC 1.1.1.6). Catalysed by glycerol dehydrogenase: DU99_14160.
- Links D-Glyceraldehyde and D-Glycerate. D-Glyceraldehyde + NAD+ + H2O <=> D-Glycerate + NADH + H+ (R01752, EC 1.2.1.3). Catalysed by aldehyde dehydrogenase (NAD+): DU99_13925, DU99_18035, DU99_20920, DU99_29375.
- CDP-diacylglycerol <=> Phosphatidylserine. CDP-diacylglycerol + L-Serine <=> CMP + Phosphatidylserine (R01800, EC 2.7.8.8). Catalysed by CDP-diacylglycerol---serine O-phosphatidyltransferase: DU99_05820.
- Phosphatidylserine <=> Phosphatidylethanolamine. Phosphatidylserine <=> Phosphatidylethanolamine + CO2 (R02055, EC 4.1.1.65). Catalysed by phosphatidylserine decarboxylase: DU99_05815.
- Phosphatidate <=> CDP-diacylglycerol. CTP + Phosphatidate <=> Diphosphate + CDP-diacylglycerol (R01799, EC 2.7.7.41). Catalysed by phosphatidate cytidylyltransferase: DU99_02610, DU99_07865.
- CDP-diacylglycerol <=> Phosphatidylcholine. CDP-diacylglycerol + Choline <=> CMP + Phosphatidylcholine (R05794, EC 2.7.8.24). Catalysed by phosphatidylcholine synthase: DU99_09125.
- Phosphatidate <=> 1-Acyl-sn-glycerol 3-phosphate. Phosphatidate + CoA <=> 1-Acyl-sn-glycerol 3-phosphate + Acyl-CoA (R02241, EC 2.3.1.51). Catalysed by 1-acyl-sn-glycerol-3-phosphate acyltransferase: DU99_14745.
- 1,2-Diacyl-sn-glycerol <=> Phosphatidate. ATP + 1,2-Diacyl-sn-glycerol <=> ADP + Phosphatidate (R02240, EC 2.7.1.107). Catalysed by diacylglycerol kinase (ATP): DU99_10250.
- Phosphatidylethanolamine <=> Phosphatidyl-N-methylethanolamine. S-Adenosyl-L-methionine + Phosphatidylethanolamine <=> S-Adenosyl-L-homocysteine + Phosphatidyl-N-methylethanolamine (R02056, EC 2.1.1.17). Catalysed by phosphatidylethanolamine/phosphatidyl-N-methylethanolamine N-methyltransferase: DU99_01800.
- Phosphatidyl-N-methylethanolamine <=> Phosphatidyl-N-dimethylethanolamine. S-Adenosyl-L-methionine + Phosphatidyl-N-methylethanolamine <=> S-Adenosyl-L-homocysteine + Phosphatidyl-N-dimethylethanolamine (R03424, EC 2.1.1.71). Catalysed by phosphatidylethanolamine/phosphatidyl-N-methylethanolamine N-methyltransferase: DU99_01800.
- Phosphatidyl-N-dimethylethanolamine <=> Phosphatidylcholine. S-Adenosyl-L-methionine + Phosphatidyl-N-dimethylethanolamine <=> S-Adenosyl-L-homocysteine + Phosphatidylcholine (R01320, EC 2.1.1.71). Catalysed by phosphatidylethanolamine/phosphatidyl-N-methylethanolamine N-methyltransferase: DU99_01800.
- ADP <=> ATP. ATP + NDP <=> ADP + Nucleoside triphosphate (R00331, EC 2.7.4.6). Catalysed by nucleoside-diphosphate kinase: ndk (DU99_06040).
- L-Glutamate 5-semialdehyde <=> L-Glutamyl 5-phosphate. L-Glutamate 5-semialdehyde + Orthophosphate + NADP+ <=> L-Glutamyl 5-phosphate + NADPH + H+ (R03313, EC 1.2.1.41). Catalysed by glutamate-5-semialdehyde dehydrogenase: proA (DU99_17075).
- N-Acetyl-L-glutamate 5-semialdehyde <=> N-Acetyl-L-glutamate 5-phosphate. N-Acetyl-L-glutamate 5-semialdehyde + Orthophosphate + NADP+ <=> N-Acetyl-L-glutamate 5-phosphate + NADPH + H+ (R03443, EC 1.2.1.38). Catalysed by N-acetyl-gamma-glutamyl-phosphate reductase: DU99_06445.
- L-Ornithine <=> Putrescine. L-Ornithine <=> Putrescine + CO2 (R00670, EC 4.1.1.17). Catalysed by ornithine decarboxylase: DU99_15860, DU99_23890.
- L-Ornithine <=> L-Proline. L-Ornithine <=> L-Proline + Ammonia (R00671, EC 4.3.1.12). Catalysed by ornithine cyclodeaminase: DU99_26935.
